AGORA2 Bacillus cereus AH1272: Urea cycle
Organism: Bacillus cereus AH1272
10 reactions and 19 genes.

reaction | equation | compartment | EC | gene rule | PMID
N-acetylglutamate synthase | Acetyl-CoA + L-glutamate -> N-acetyl-L-glutamate(2-) + CoA + H+ | cytosol | 2.3.1.1 | 526993.3.2000_19_1.peg or 526993.3.2000_19_1.peg | -
Acetylornithine deacetylase, reversible | N(2)-acetyl-L-ornithine + H2O <-> Acetate + Ornithine | cytosol | 3.5.1.14, 3.5.1.16 | 526993.3.2002_8.peg or 526993.3.2550_14.peg or 526993.3.2625_14.peg | -
Glycine Amidinotransferase, Cytosolic | L-arginine + Glycine <-> guanidinoacetic acid + Ornithine | cytosol | 2.1.4.1 | BCERE0029_RS03045 or BCERE0029_RS15910 | -
ornithine carbamoyltransferase | Carbamoyl phosphate + Ornithine <-> L-citrulline + H+ + phosphate | cytosol | 2.1.3.3 | 526993.3.2003_21.peg or 526993.3.3566_21.peg | -
Ornithine Decarboxylase | H+ + Ornithine -> CO2 + Putrescine | cytosol | 4.1.1.17 | WP_000280664.1 or BCERE0029_RS06990 | -
Spermidine Synthase | S-Adenosylmethioninamine + Putrescine -> 5-Methylthioadenosine + H+ + Spermidine | cytosol | 2.5.1.16 | WP_033656644.1 or BCERE0029_RS25245 or WP_000424696.1 or BCERE0029_RS24510 | -
N-acetyl-g-glutamyl-phosphate reductase | 2-acetamido-5-oxopentanoate + NADP+ + phosphate <-> N-acetyl-L-gamma-glutamyl phosphate(3-) + H+ + NADPH | cytosol | 1.2.1.38 | 526993.3.2001_5.peg | -
Arginase | L-arginine + H2O -> Ornithine + Urea | cytosol | 3.5.3.1 | WP_000055489.1 or WP_000711584.1 or BCERE0029_RS27600 | -
L-Glutamate 5-Semialdehyde Dehydratase (Spontaneous) | L-Glutamate 5-semialdehyde -> 1-Pyrroline-5-carboxylate + H2O + H+ | cytosol | - | - | -
L-Glutamine:Pyruvate Aminotransferase | L-glutamine + Pyruvate -> 2-oxoglutaramate + L-alanine | cytosol | 2.6.1.15 | WP_001093001.1 | -